# Monobactam biosynthesis - Clostridioides difficile R20291
KEGG pathway cdl00261
Organism: Clostridioides difficile R20291 (Prokaryotes > Bacteria > Clostridia > Clostridioides)
The steps and any description are KEGG's general ones. This genome's genes are matched to them by orthology.
Class: Metabolism > Biosynthesis of other secondary metabolites

Monobactams are beta-lactam antibiotics containing a monocyclic beta-lactam nucleus, which is structurally different from penicillin and cephalosporin core structures with another fused ring. This diagram shows biosynthesis of nocardicin A, a naturally occurring monobactam, via the pentapeptide formed by condensation of L-4-hydroxyphenylglycine (L-pHPG), L-arginine and L-serine. Other naturally occurring monobactams are also shown but the biosynthetic pathway is not yet fully characterized. Sulfazecin and other 3-aminomonobactamic acid derivatives are derived from serine or threonine, and tabtoxinine-beta-lactam is a phytotoxin. Aztreonam, a synthetic monobactam originally isolated as SQ 26,180 from Chromobacterium violaceum, is the first clinically used monobactam.

[Reactions]
  L-Aspartate => 4-Phospho-L-aspartate. ATP + L-Aspartate <=> ADP + 4-Phospho-L-aspartate (R00480, EC 2.7.2.4). Catalysed by aspartate kinase: dapG (CDR20291_1163), lysC (CDR20291_1961).
  Pyruvate + L-Aspartate 4-semialdehyde => (2S,4S)-4-Hydroxy-2,3,4,5-tetrahydrodipicolinate. L-Aspartate 4-semialdehyde + Pyruvate <=> (2S,4S)-4-Hydroxy-2,3,4,5-tetrahydrodipicolinate + H2O (R10147, EC 4.3.3.7). Catalysed by 4-hydroxy-tetrahydrodipicolinate synthase: dapA1 (CDR20291_3083), dapA2 (CDR20291_3085), CDR20291_3488.
  (2S,4S)-4-Hydroxy-2,3,4,5-tetrahydrodipicolinate => 2,3,4,5-Tetrahydrodipicolinate. 2,3,4,5-Tetrahydrodipicolinate + NAD+ + H2O <=> (2S,4S)-4-Hydroxy-2,3,4,5-tetrahydrodipicolinate + NADH + H+ (R04198, EC 1.17.1.8). Catalysed by 4-hydroxy-tetrahydrodipicolinate reductase: dapB1 (CDR20291_3086), dapB2 (CDR20291_3089).
  (2S,4S)-4-Hydroxy-2,3,4,5-tetrahydrodipicolinate => 2,3,4,5-Tetrahydrodipicolinate. 2,3,4,5-Tetrahydrodipicolinate + NADP+ + H2O <=> (2S,4S)-4-Hydroxy-2,3,4,5-tetrahydrodipicolinate + NADPH + H+ (R04199, EC 1.17.1.8). Catalysed by 4-hydroxy-tetrahydrodipicolinate reductase: dapB1, dapB2.
  (S)-4-Hydroxymandelate => 4-Hydroxyphenylglyoxylate. (S)-4-Hydroxymandelate + Oxygen <=> 4-Hydroxyphenylglyoxylate + Hydrogen peroxide (R06633, EC 1.1.3.46). Catalysed by 4-hydroxymandelate oxidase: CDR20291_1103, CDR20291_2274.

[Other genes on the map]
  asd (CDR20291_3084): aspartate-semialdehyde dehydrogenase [K00133; EC 1.2.1.11]

[Compounds on the reference map, across all species]
S-Adenosyl-L-methionine; Pyruvate; L-Aspartate; Sulfate; L-Arginine; L-Serine; L-Tyrosine; L-Threonine; Adenylyl sulfate; L-Aspartate 4-semialdehyde; Isonocardicin A; 3-(4-Hydroxyphenyl)pyruvate; Nocardicin E; Nocardicin A; 4-Phospho-L-aspartate; (S)-4-Hydroxymandelate; 4-Hydroxyphenylglyoxylate; 2,3,4,5-Tetrahydrodipicolinate; N-Acetyl-L-2-amino-6-oxopimelate; L-4-Hydroxyphenylglycine; SQ 26180; Nocardicin C; Isonocardicin C; Nocardicin G; (2S,4S)-4-Hydroxy-2,3,4,5-tetrahydrodipicolinate; C20911; C20912; C20913; C20914; C20915; C20916; Tabtoxin; Tabtoxinine-beta-lactam; Isotabtoxin; Tabtoxinine-delta-lactam; N1-Acetyl-tabtoxinine-beta-lactam; Sulfazecin; MM 42842; 3alpha-Hydroxy-3-aminoacylmonobactamic acid

[Related pathways]
  Alanine, aspartate and glutamate metabolism; Glycine, serine and threonine metabolism; Lysine biosynthesis; Phenylalanine, tyrosine and tryptophan biosynthesis
